Purine synthesis in Salmonella enterica subsp enterica serovar Hartford str 2012K 0272
Subsystem of AGORA2 Salmonella enterica subsp enterica serovar Hartford str 2012K 0272, a genome-scale metabolic model of Salmonella enterica subsp enterica serovar Hartford str 2012K 0272, version 2.01. It holds 13 reactions and 14 genes.

1. adenylsuccinate lyase (ADSL1r), EC 4.3.2.2
   N6-(1,2-Dicarboxyethyl)-AMP <=> AMP + Fumarate  (cytosol)
   Genes: (WP_000423763.1 or L092_RS0109720) or (L092_RS0109720 or WP_000423763.1)
   Rhea 16856; KEGG R01083; MetaNetX MNXR95493

2. adenylosuccinate lyase (ADSL2r), EC 4.3.2.2
   (S)-2-[5-Amino-1-(5-phospho-D-ribosyl)imidazole-4-carboxamido]succinate <=> 5-Amino-1-(5-Phospho-D-ribosyl)imidazole-4-carboxamide + Fumarate  (cytosol)
   Genes: (L092_RS0109720 or WP_000423763.1) or (L092_RS0109720 or WP_000423763.1)
   MetaNetX MNXR95494

3. Phosphoribosylaminoimidazolecarboxamide Formyltransferase (AICART), EC 2.1.2.3
   10-Formyltetrahydrofolate + 5-Amino-1-(5-Phospho-D-ribosyl)imidazole-4-carboxamide <=> 5-Formamido-1-(5-phospho-D-ribosyl)imidazole-4-carboxamide + 5,6,7,8-Tetrahydrofolate  (cytosol)
   Genes: 1328329.3.3147_12.peg
   Rhea 22195; KEGG R04560; MetaNetX MNXR95639

4. IMP Cyclohydrolase (IMPC), EC 2.1.2.3, 3.5.4.10
   H2O + IMP <=> 5-Formamido-1-(5-phospho-D-ribosyl)imidazole-4-carboxamide  (cytosol)
   Genes: 1328329.3.3147_12.peg
   Rhea 18448; KEGG R01127; MetaNetX MNXR100783

5. Glutamine Phosphoribosyldiphosphate Amidotransferase (GLUPRT), EC 2.4.2.14
   L-glutamine + H2O + 5-Phospho-alpha-D-ribose 1-diphosphate => L-glutamate + Diphosphate + 5-Phospho-beta-D-ribosylamine  (cytosol)
   Genes: 1328329.3.3599.peg
   Rhea 14908; KEGG R01072; MetaNetX MNXR100287

6. phosphoribosylglycinamide synthetase (PRAGS), EC 6.3.4.13
   ATP + Glycine + 5-Phospho-beta-D-ribosylamine => ADP + N1-(5-Phospho-D-ribosyl)glycinamide + H+ + phosphate  (cytosol)
   Genes: 1328329.3.3148.peg
   MetaNetX MNXR69784

7. phosphoribosylglycinamide formyltransferase, irreversible (GARFTi), EC 2.1.2.2
   10-Formyltetrahydrofolate + N1-(5-Phospho-D-ribosyl)glycinamide => N2-Formyl-N1-(5-phospho-D-ribosyl)glycinamide + H+ + 5,6,7,8-Tetrahydrofolate  (cytosol)
   Genes: 1328329.3.1404_3.peg or 1328329.3.250_4.peg
   MetaNetX MNXR2551

8. Phosphoribosylformylglycinamidine Synthase (PRFGS), EC 6.3.5.3
   ATP + N2-Formyl-N1-(5-phospho-D-ribosyl)glycinamide + L-glutamine + H2O => ADP + 2-(Formamido)-N1-(5-phospho-D-ribosyl)acetamidine + L-glutamate + H+ + phosphate  (cytosol)
   Genes: 1328329.3.3359_5_6.peg or 1328329.3.3359_5_6.peg
   MetaNetX MNXR103165

9. phosphoribosylaminoimidazole synthase (PRAIS), EC 6.3.3.1
   ATP + 2-(Formamido)-N1-(5-phospho-D-ribosyl)acetamidine => ADP + 5-amino-1-(5-phospho-D-ribosyl)imidazole + 2 H+ + phosphate  (cytosol)
   Genes: 1328329.3.1405_8.peg
   MetaNetX MNXR103157

10. Phosphoribosylaminoimidazole carboxylase (AIRC4), EC 4.1.1.21
   5-amino-1-(5-phospho-D-ribosyl)imidazole + ATP + Bicarbonate => 5-amino-1-(5-phospho-D-ribosyl)imidazole-4-carboxylate + ADP + H+ + phosphate  (cytosol)
   Genes: 1328329.3.21_15.peg
   MetaNetX MNXR79878

11. phosphoribosylaminoimidazolesuccinocarboxamide synthase (PRASCSi), EC 6.3.2.6
   5-amino-1-(5-phospho-D-ribosyl)imidazole-4-carboxylate + L-aspartate + ATP => (S)-2-[5-Amino-1-(5-phospho-D-ribosyl)imidazole-4-carboxamido]succinate + ADP + H+ + phosphate  (cytosol)
   Genes: 1328329.3.1420_10.peg
   MetaNetX MNXR103158

12. GAR transformylase-T (GART), EC 2.1.2.-
   ATP + Formate + N1-(5-Phospho-D-ribosyl)glycinamide => ADP + N2-Formyl-N1-(5-phospho-D-ribosyl)glycinamide + H+ + phosphate  (cytosol)
   Genes: L092_RS0113065 or WP_000173429.1
   MetaNetX MNXR2552

13. Insosine Kinase (INSK), EC 2.7.1.73
   ATP + Inosine => ADP + H+ + IMP  (cytosol)
   Genes: L092_RS0123220
   Rhea 21143; KEGG R01131; MetaNetX MNXR100845